One subsystem of Prevotella buccalis UMB0536 16933 8 22 1 (ModelSEED/AGORA2_models), a genome-scale metabolic model of Hoylesella buccalis: 109 reactions and 12 genes.
The model file names no subsystems; reactions are grouped by the subsystem or pathway that their identifiers have in BiGG, VMH, KEGG or MetaCyc, so a group may be only a fragment of its pathway.

reaction | equation | compartment | EC | gene rule | PMID
1-tetradecanoyl-sn-glycerol 3-phosphate O-acyltransferase (n-C12:0) | 1-acyl-sn-glycerol 3-phosphate(2-) + Dodecanoyl-ACP (n-C12:0ACP) => acyl carrier protein + 1,2-didodecanoyl-sn-glycerol 3-phosphate | cytoplasm | 2.3.1.51 | CJ231_RS07070 | -
2-methylbutanoyl-CoA[acyl-carrier-protein] transferase | 2-methylbutanoyl-CoA(4-) + acyl carrier protein <=> 2-methylbutanoyl-ACP,2-methylbutyryl-ACP + CoA | cytoplasm | 2.3.1.180 | CJ231_RS06525 | -
14-methyl-hexa-decanoyl-ACP[acyl-carrier-protein] transferase | 14-methyl-hexa-decanoyl-ACP + CoA <=> acyl carrier protein + fa12coa,Anteiso-C17:0 CoA Anteisoheptadecanoyl-CoA | cytoplasm | 2.3.1.180 | CJ231_RS06525 | -
12-methyl-tetra-decanoyl-ACP[acyl-carrier-protein] transferase | 12-methyl-tetra-decanoyl-ACP + CoA <=> acyl carrier protein + fa4coa,Anteiso-C15:0 CoA Anteisopentadecanoyl-CoA | cytoplasm | 2.3.1.180 | CJ231_RS06525 | -
2-methylpropionyl-CoA[acyl-carrier-protein] transferase | acyl carrier protein + isobutyryl-CoA(4-) <=> 2-methylpropionyl-ACP,isobutyryl-ACP + CoA | cytoplasm | 2.3.1.180 | CJ231_RS06525 | -
14-methyl-pentadecanoyl-ACP[acyl-carrier-protein] transferase | 14-methyl-pentadecanoyl-ACP + CoA <=> acyl carrier protein + fa6coa,Iso-C16:0 CoA Isohexadecanoyl-CoA | cytoplasm | 2.3.1.180 | CJ231_RS06525 | -
15-methyl-hexa-decanoyl-ACP[acyl-carrier-protein] transferase | 15-methyl-hexa-decanoyl-ACP + CoA <=> acyl carrier protein + fa11coa, Iso-C17:0 CoA Isoheptadecanoyl-CoA | cytoplasm | 2.3.1.180 | CJ231_RS06525 | -
13-methyl-tetra-decanoyl-ACP[acyl-carrier-protein] transferase | 13-methyl-tetra-decanoyl-ACP + CoA <=> acyl carrier protein + fa3coa,Iso-C15:0 CoA Isopentadecanoyl-CoA | cytoplasm | 2.3.1.180 | CJ231_RS06525 | -
12-methyl-tridecanoyl-ACP[acyl-carrier-protein] transferase | 12-methyl-tridecanoyl-ACP + CoA <=> acyl carrier protein + fa1coa,Iso-C14:0 CoA Isotetradecanoyl-CoA | cytoplasm | 2.3.1.180 | CJ231_RS06525 | -
3-methylbutanoyl-CoA[acyl-carrier-protein] transferase | acyl carrier protein + Isovaleryl-CoA <=> 3-methylbutanoyl-ACP,isovaleryl-ACP + CoA | cytoplasm | 2.3.1.180 | CJ231_RS06525 | -
hexadecanoyl-ACP[acyl-carrier-protein] transferase | CoA + Palmitoyl-ACP (n-C16:0ACP) <=> acyl carrier protein + Palmitoyl-CoA (n-C16:0CoA) | cytoplasm | 2.3.1.180 | CJ231_RS06525 | -
stearyl-ACP[acyl-carrier-protein] transferase | CoA + Octadecanoyl-ACP (n-C18:0ACP) <=> acyl carrier protein + Stearoyl-CoA (n-C18:0CoA) | cytoplasm | 2.3.1.180 | CJ231_RS06525 | -
tetradecanoyl-ACP[acyl-carrier-protein] transferase | CoA + Myristoyl-ACP (n-C14:0ACP) <=> acyl carrier protein + Tetradecanoyl-CoA (n-C14:0CoA) | cytoplasm | 2.3.1.180 | CJ231_RS06525 | -
myristoyl-1-acylglycerol-3-phosphate O-acyltransferase | 1-tetradecanoyl-sn-glycerol 3-phosphate + Tetradecanoyl-CoA (n-C14:0CoA) => CoA + 1,2-ditetradecanoyl-sn-glycerol 3-phosphate | cytoplasm | 2.3.1.51 | CJ231_RS07070 | -
CDP-diacylglycerol synthetase (n-C14:0) | CTP + H+ + 1,2-ditetradecanoyl-sn-glycerol 3-phosphate => CDP-1,2-ditetradecanoylglycerol + Diphosphate | cytoplasm | 2.7.7.41 | CJ231_RS13380 | -
Phosphatidylglycerol synthase (n-C14:0) | CDP-1,2-ditetradecanoylglycerol + Glycerol 3-phosphate => CMP + H+ + Phosphatidylglycerophosphate (ditetradecanoyl, n-C14:0) | cytoplasm | 2.7.8.5 | CJ231_RS09240 | -
phosphatidylglycerol phosphate phosphatase (n-C14:0) | H2O + Phosphatidylglycerophosphate (ditetradecanoyl, n-C14:0) => Phosphatidylglycerol (ditetradecanoyl, n-C14:0) + phosphate | cytoplasm | 3.1.3.27 | CJ231_RS09230 | -
myristoyl-cardiolipin synthase | 2 Phosphatidylglycerol (ditetradecanoyl, n-C14:0) <=> cardiolipin (tetratetradecanoyl, n-C14:0) + Glycerol | cytoplasm | 2.7.8.- | CJ231_RS03115 or CJ231_RS10620 | -
palmitoyl-cardiolipin synthase | 2 Phosphatidylglycerol (dihexadecanoyl, n-C16:0) <=> cardiolipin (tetrahexadecanoyl, n-C16:0) + Glycerol | cytoplasm | 2.7.8.- | CJ231_RS03115 or CJ231_RS10620 | -
stearoyl-cardiolipin synthase | 2 Phosphatidylglycerol (dioctadecanoyl, n-C18:0) <=> cardiolipin (tetraoctadecanoyl, n-C18:0) + Glycerol | cytoplasm | 2.7.8.- | CJ231_RS03115 or CJ231_RS10620 | -
anteisopentadecanoyl-cardiolipin synthase | 2 Phosphatidylglycerol (12-methyl-tetradecanoyl, anteiso-C15) <=> cardiolipin (12-methyl-tetradecanoyl, anteiso-C15) + Glycerol | cytoplasm | 2.7.8.- | CJ231_RS10620 or CJ231_RS03115 | -
anteisoheptadecanoyl-cardiolipin synthase | 2 Phosphatidylglycerol (14-methyl-hexadecanoyl, anteiso-C17) <=> cardiolipin (14-methyl-hexadecanoyl, anteiso-C17) + Glycerol | cytoplasm | 2.7.8.- | CJ231_RS10620 or CJ231_RS03115 | -
isotetradecanoyl-cardiolipin synthase | 2 Phosphatidylglycerol (12-methyltridecanoyl, iso-C14) <=> cardiolipin (12-methyl-tridecanoyl, iso-C14) + Glycerol | cytoplasm | 2.7.8.- | CJ231_RS03115 or CJ231_RS10620 | -
isopentadecanoyl-cardiolipin synthase | 2 Phosphatidylglycerol (13-methyltetradecanoyl, iso-C15) <=> cardiolipin (13-methyl-tetradecanoyl, iso-C15) + Glycerol | cytoplasm | 2.7.8.- | CJ231_RS03115 or CJ231_RS10620 | -
isohexadecanoyl-cardiolipin synthase | 2 Phosphatidylglycerol (14-methylpentadecanoyl, iso-C16) <=> cardiolipin (14-methyl-pentadecanoyl, iso-C16) + Glycerol | cytoplasm | 2.7.8.- | CJ231_RS03115 or CJ231_RS10620 | -
isoheptadecanoyl-cardiolipin synthase | 2 Phosphatidylglycerol (15-methyl-hexadecanoyl, iso-C17) <=> cardiolipin (15-methyl-hexadecanoyl, iso-C17) + Glycerol | cytoplasm | 2.7.8.- | CJ231_RS03115 or CJ231_RS10620 | -
Phosphatidylserine syntase (n-C14:0) | CDP-1,2-ditetradecanoylglycerol + L-serine => CMP + H+ + phosphatidylserine (ditetradecanoyl, n-C14:0) | cytoplasm | 2.7.8.8 | CJ231_RS07820 | -
Phosphatidylserine decarboxylase (n-C14:0) | H+ + phosphatidylserine (ditetradecanoyl, n-C14:0) => CO2 + phosphatidylethanolamine (ditetradecanoyl, n-C14:0) | cytoplasm | 4.1.1.65 | CJ231_RS07815 | -
stearoyl-1-acylglycerol-3-phosphate O-acyltransferase | 1-octadecanoyl-sn-glycerol 3-phosphate + Stearoyl-CoA (n-C18:0CoA) => CoA + 1,2-dioctadecanoyl-sn-glycerol 3-phosphate | cytoplasm | 2.3.1.51 | CJ231_RS07070 | -
CDP-diacylglycerol synthetase (n-C18:0) | CTP + H+ + 1,2-dioctadecanoyl-sn-glycerol 3-phosphate => CDP-1,2-dioctadecanoylglycerol + Diphosphate | cytoplasm | 2.7.7.41 | CJ231_RS13380 | -
Phosphatidylglycerol synthase (n-C18:0) | CDP-1,2-dioctadecanoylglycerol + Glycerol 3-phosphate => CMP + H+ + Phosphatidylglycerophosphate (dioctadecanoyl, n-C18:0) | cytoplasm | 2.7.8.5 | CJ231_RS09240 | -
phosphatidylglycerol phosphate phosphatase (n-C18:0) | H2O + Phosphatidylglycerophosphate (dioctadecanoyl, n-C18:0) => Phosphatidylglycerol (dioctadecanoyl, n-C18:0) + phosphate | cytoplasm | 3.1.3.27 | CJ231_RS09230 | -
Phosphatidylserine syntase (n-C18:0) | CDP-1,2-dioctadecanoylglycerol + L-serine => CMP + H+ + phosphatidylserine (dioctadecanoyl, n-C18:0) | cytoplasm | 2.7.8.8 | CJ231_RS07820 | -
Phosphatidylserine decarboxylase (n-C18:0) | H+ + phosphatidylserine (dioctadecanoyl, n-C18:0) => CO2 + phosphatidylethanolamine (dioctadecanoyl, n-C18:0) | cytoplasm | 4.1.1.65 | CJ231_RS07815 | -
palmitoyl-1-acylglycerol-3-phosphate O-acyltransferase | 1-hexadecanoyl-sn-glycerol 3-phosphate + Palmitoyl-CoA (n-C16:0CoA) => CoA + 1,2-dihexadecanoyl-sn-glycerol 3-phosphate | cytoplasm | 2.3.1.51 | CJ231_RS07070 | -
CDP-diacylglycerol synthetase (n-C16:0) | CTP + H+ + 1,2-dihexadecanoyl-sn-glycerol 3-phosphate => CDP-1,2-dihexadecanoylglycerol + Diphosphate | cytoplasm | 2.7.7.41 | CJ231_RS13380 | -
Phosphatidylglycerol synthase (n-C16:0) | CDP-1,2-dihexadecanoylglycerol + Glycerol 3-phosphate => CMP + H+ + Phosphatidylglycerophosphate (dihexadecanoyl, n-C16:0) | cytoplasm | 2.7.8.5 | CJ231_RS09240 | -
phosphatidylglycerol phosphate phosphatase (n-C16:0) | H2O + Phosphatidylglycerophosphate (dihexadecanoyl, n-C16:0) => Phosphatidylglycerol (dihexadecanoyl, n-C16:0) + phosphate | cytoplasm | 3.1.3.27 | CJ231_RS09230 | -
Phosphatidylserine syntase (n-C16:0) | CDP-1,2-dihexadecanoylglycerol + L-serine => CMP + H+ + phosphatidylserine (dihexadecanoyl, n-C16:0) | cytoplasm | 2.7.8.8 | CJ231_RS07820 | -
Phosphatidylserine decarboxylase (n-C16:0) | H+ + phosphatidylserine (dihexadecanoyl, n-C16:0) => CO2 + phosphatidylethanolamine (dihexadecanoyl, n-C16:0) | cytoplasm | 4.1.1.65 | CJ231_RS07815 | -
isotetradecanoyl-1-acylglycerol-3-phosphate O-acyltransferase | 1-isotetradecanoyl-sn-glycerol 3-phosphate (12-methyl-tridecanoyl, iso-C14) + fa1coa,Iso-C14:0 CoA Isotetradecanoyl-CoA => CoA + H+ + 1,2-diisotetradecanoyl-sn-glycerol 3-phosphate (12-methyl-tridecanoyl, iso-C14) | cytoplasm | 2.3.1.51 | CJ231_RS07070 | -
isotetradecanoyl-phosphatidate cytidylyltransferase | CTP + H+ + 1,2-diisotetradecanoyl-sn-glycerol 3-phosphate (12-methyl-tridecanoyl, iso-C14) => CDP-1,2-diisotetradecanoylglycerol (12-methyl-tridecanoyl, iso-C14) + Diphosphate | cytoplasm | 2.7.7.41 | CJ231_RS13380 | -
isotetradecanoyl-CDPdiacylglycerolsn-glycerol-3-phosphate 3-phosphatidyltransferase | CDP-1,2-diisotetradecanoylglycerol (12-methyl-tridecanoyl, iso-C14) + Glycerol 3-phosphate => CMP + H+ + Phosphatidylglycerophosphate (12-methyltridecanoyl, iso-C14) | cytoplasm | 2.7.8.5 | CJ231_RS09240 | -
isotetradecanoyl-Phosphatidylglycerophosphate phosphohydrolase | H2O + Phosphatidylglycerophosphate (12-methyltridecanoyl, iso-C14) => Phosphatidylglycerol (12-methyltridecanoyl, iso-C14) + phosphate | cytoplasm | 3.1.3.27 | CJ231_RS09230 | -
isotetradecanoyl-CDPdiacylglycerol-serine O-phosphatidyltransferase | CDP-1,2-diisotetradecanoylglycerol (12-methyl-tridecanoyl, iso-C14) + L-serine => CMP + H+ + Phosphatidylserine (12-methyl-tridecanoyl, iso-C14) | cytoplasm | 2.7.8.8 | CJ231_RS07820 | -
isotetradecanoyl-phosphatidylserine decarboxylase | H+ + Phosphatidylserine (12-methyl-tridecanoyl, iso-C14) => CO2 + Phosphatidylethanolamine (12-methyl-tridecanoyl, iso-C14) | cytoplasm | 4.1.1.65 | CJ231_RS07815 | -
isopentadecanoyl-1-acylglycerol-3-phosphate O-acyltransferase | 1-isopentadecanoyl-sn-glycerol 3-phosphate (13-methyl-tetradecanoyl, iso-C15) + fa3coa,Iso-C15:0 CoA Isopentadecanoyl-CoA => CoA + H+ + 1,2-diisopentadecanoyl-sn-glycerol 3-phosphate (13-methyl-tetradecanoyl, iso-C15) | cytoplasm | 2.3.1.51 | CJ231_RS07070 | -
isopentadecanoyl-phosphatidate cytidylyltransferase | CTP + H+ + 1,2-diisopentadecanoyl-sn-glycerol 3-phosphate (13-methyl-tetradecanoyl, iso-C15) => CDP-1,2-diisopentadecanoylglycerol (13-methyl-tetradecanoyl, iso-C15) + Diphosphate | cytoplasm | 2.7.7.41 | CJ231_RS13380 | -
isopentadecanoyl-CDPdiacylglycerolsn-glycerol-3-phosphate 3-phosphatidyltransferase | CDP-1,2-diisopentadecanoylglycerol (13-methyl-tetradecanoyl, iso-C15) + Glycerol 3-phosphate => CMP + H+ + Phosphatidylglycerophosphate (13-methyltetradecanoyl, iso-C15) | cytoplasm | 2.7.8.5 | CJ231_RS09240 | -
isopentadecanoyl-Phosphatidylglycerophosphate phosphohydrolase | H2O + Phosphatidylglycerophosphate (13-methyltetradecanoyl, iso-C15) => Phosphatidylglycerol (13-methyltetradecanoyl, iso-C15) + phosphate | cytoplasm | 3.1.3.27 | CJ231_RS09230 | -
isopentadecanoyl-CDPdiacylglycerol-serine O-phosphatidyltransferase | CDP-1,2-diisopentadecanoylglycerol (13-methyl-tetradecanoyl, iso-C15) + L-serine => CMP + H+ + Phosphatidylserine (13-methyl-tetradecanoyl, iso-C15) | cytoplasm | 2.7.8.8 | CJ231_RS07820 | -
isopentadecanoyl-phosphatidylserine decarboxylase | H+ + Phosphatidylserine (13-methyl-tetradecanoyl, iso-C15) => CO2 + Phosphatidylethanolamine (13-methyl-tetradecanoyl, iso-C15) | cytoplasm | 4.1.1.65 | CJ231_RS07815 | -
isoheptadecanoyl-1-acylglycerol-3-phosphate O-acyltransferase | 1-isoheptadecanoyl-sn-glycerol 3-phosphate (15-methyl-hexadecanoyl, iso-C17) + fa11coa, Iso-C17:0 CoA Isoheptadecanoyl-CoA => CoA + 1,2-diisoheptadecanoyl-sn-glycerol 3-phosphate (15-methyl-hexadecanoyl, iso-C17) | cytoplasm | 2.3.1.51 | CJ231_RS07070 | -
isoheptadecanoyl-phosphatidate cytidylyltransferase | CTP + H+ + 1,2-diisoheptadecanoyl-sn-glycerol 3-phosphate (15-methyl-hexadecanoyl, iso-C17) => CDP-1,2-diisoheptadecanoylglycerol (15-methyl-hexadecanoyl, iso-C17) + Diphosphate | cytoplasm | 2.7.7.41 | CJ231_RS13380 | -
isoheptadecanoyl-CDPdiacylglycerolsn-glycerol-3-phosphate 3-phosphatidyltransferase | CDP-1,2-diisoheptadecanoylglycerol (15-methyl-hexadecanoyl, iso-C17) + Glycerol 3-phosphate => CMP + H+ + Phosphatidylglycerophosphate (15-methyl-hexadecanoyl, iso-C17) | cytoplasm | 2.7.8.5 | CJ231_RS09240 | -
isoheptadecanoyl-Phosphatidylglycerophosphate phosphohydrolase | H2O + Phosphatidylglycerophosphate (15-methyl-hexadecanoyl, iso-C17) => Phosphatidylglycerol (15-methyl-hexadecanoyl, iso-C17) + phosphate | cytoplasm | 3.1.3.27 | CJ231_RS09230 | -
isoheptadecanoyl-CDPdiacylglycerol-serine O-phosphatidyltransferase | CDP-1,2-diisoheptadecanoylglycerol (15-methyl-hexadecanoyl, iso-C17) + L-serine => CMP + H+ + Phosphatidylserine (15-methyl-hexadecanoyl, iso-C17) | cytoplasm | 2.7.8.8 | CJ231_RS07820 | -
isoheptadecanoyl-phosphatidylserine decarboxylase | H+ + Phosphatidylserine (15-methyl-hexadecanoyl, iso-C17) => CO2 + Phosphatidylethanolamine (15-methyl-hexadecanoyl, iso-C17) | cytoplasm | 4.1.1.65 | CJ231_RS07815 | -
isoheptadecanoyl-glycerol-3-phosphate O-acyltransferase | Glycerol 3-phosphate + fa11coa, Iso-C17:0 CoA Isoheptadecanoyl-CoA => 1-isoheptadecanoyl-sn-glycerol 3-phosphate (15-methyl-hexadecanoyl, iso-C17) + CoA | cytoplasm | 2.3.1.15 | - | -
isohexadecanoyl-1-acylglycerol-3-phosphate O-acyltransferase | 1-isohexadecanoyl-sn-glycerol 3-phosphate (14-methyl-pentadecanoyl, iso-C16) + fa6coa,Iso-C16:0 CoA Isohexadecanoyl-CoA => CoA + H+ + 1,2-diisohexadecanoyl-sn-glycerol 3-phosphate (14-methyl-pentadecanoyl, iso-C16) | cytoplasm | 2.3.1.51 | CJ231_RS07070 | -
isohexadecanoyl-phosphatidate cytidylyltransferase | CTP + H+ + 1,2-diisohexadecanoyl-sn-glycerol 3-phosphate (14-methyl-pentadecanoyl, iso-C16) => CDP-1,2-diisohexadecanoylglycerol (14-methyl-pentadecanoyl, iso-C16) + Diphosphate | cytoplasm | 2.7.7.41 | CJ231_RS13380 | -
isohexadecanoyl-CDPdiacylglycerolsn-glycerol-3-phosphate 3-phosphatidyltransferase | CDP-1,2-diisohexadecanoylglycerol (14-methyl-pentadecanoyl, iso-C16) + Glycerol 3-phosphate => CMP + H+ + Phosphatidylglycerophosphate (14-methylpentadecanoyl, iso-C16) | cytoplasm | 2.7.8.5 | CJ231_RS09240 | -
isohexadecanoyl-Phosphatidylglycerophosphate phosphohydrolase | H2O + Phosphatidylglycerophosphate (14-methylpentadecanoyl, iso-C16) => Phosphatidylglycerol (14-methylpentadecanoyl, iso-C16) + phosphate | cytoplasm | 3.1.3.27 | CJ231_RS09230 | -
isohexadecanoyl-CDPdiacylglycerol-serine O-phosphatidyltransferase | CDP-1,2-diisohexadecanoylglycerol (14-methyl-pentadecanoyl, iso-C16) + L-serine => CMP + H+ + Phosphatidylserine (14-methyl-pentadecanoyl, iso-C16) | cytoplasm | 2.7.8.8 | CJ231_RS07820 | -
isohexadecanoyl-phosphatidylserine decarboxylase | H+ + Phosphatidylserine (14-methyl-pentadecanoyl, iso-C16) => CO2 + Phosphatidylethanolamine (14-methyl-pentadecanoyl, iso-C16) | cytoplasm | 4.1.1.65 | CJ231_RS07815 | -
anteisopentadecanoyl-1-acylglycerol-3-phosphate O-acyltransferase | 1-anteisopentadecanoyl-sn-glycerol 3-phosphate (12-methyl-tetradecanoyl, anteiso-C15) + fa4coa,Anteiso-C15:0 CoA Anteisopentadecanoyl-CoA => CoA + H+ + 1,2-dianteisopentadecanoyl-sn-glycerol 3-phosphate (12-methyl-tetradecanoyl, anteiso-C15) | cytoplasm | 2.3.1.51 | CJ231_RS07070 | -
anteisopentadecanoyl-phosphatidate cytidylyltransferase | CTP + H+ + 1,2-dianteisopentadecanoyl-sn-glycerol 3-phosphate (12-methyl-tetradecanoyl, anteiso-C15) => CDP-1,2-dianteisopentadecanoylglycerol (12-methyl-tetradecanoyl, anteiso-C15) + Diphosphate | cytoplasm | 2.7.7.41 | CJ231_RS13380 | -
anteisopentadecanoyl-CDPdiacylglycerolsn-glycerol-3-phosphate 3-phosphatidyltransferase | CDP-1,2-dianteisopentadecanoylglycerol (12-methyl-tetradecanoyl, anteiso-C15) + Glycerol 3-phosphate => CMP + H+ + Phosphatidylglycerophosphate (12-methyl-tetradecanoyl, anteiso-C15) | cytoplasm | 2.7.8.5 | CJ231_RS09240 | -
anteisopentadecanoyl-Phosphatidylglycerophosphate phosphohydrolase | H2O + Phosphatidylglycerophosphate (12-methyl-tetradecanoyl, anteiso-C15) => Phosphatidylglycerol (12-methyl-tetradecanoyl, anteiso-C15) + phosphate | cytoplasm | 3.1.3.27 | CJ231_RS09230 | -
anteisopentadecanoyl-CDPdiacylglycerol-serine O-phosphatidyltransferase | CDP-1,2-dianteisopentadecanoylglycerol (12-methyl-tetradecanoyl, anteiso-C15) + L-serine => CMP + H+ + Phosphatidylserine (12-methyl-tetradecanoyl, anteiso-C15) | cytoplasm | 2.7.8.8 | CJ231_RS07820 | -
anteisopentadecanoyl-phosphatidylserine decarboxylase | H+ + Phosphatidylserine (12-methyl-tetradecanoyl, anteiso-C15) => CO2 + Phosphatidylethanolamine (12-methyl-tetradecanoyl, anteiso-C15) | cytoplasm | 4.1.1.65 | CJ231_RS07815 | -
anteisoheptadecanoyl-1-acylglycerol-3-phosphate O-acyltransferase | 1-anteisoheptadecanoyl-sn-glycerol 3-phosphate (14-methyl-hexadecanoyl, anteiso-C17) + fa12coa,Anteiso-C17:0 CoA Anteisoheptadecanoyl-CoA => CoA + 1,2-dianteisoheptadecanoyl-sn-glycerol 3-phosphate (14-methyl-hexadecanoyl, anteiso-C17) | cytoplasm | 2.3.1.51 | CJ231_RS07070 | -
anteisoheptadecanoyl-phosphatidate cytidylyltransferase | CTP + H+ + 1,2-dianteisoheptadecanoyl-sn-glycerol 3-phosphate (14-methyl-hexadecanoyl, anteiso-C17) => CDP-1,2-dianteisoheptadecanoylglycerol (14-methyl-hexadecanoyl, anteiso-C17) + Diphosphate | cytoplasm | 2.7.7.41 | CJ231_RS13380 | -
anteisoheptadecanoyl-CDPdiacylglycerolsn-glycerol-3-phosphate 3-phosphatidyltransferase | CDP-1,2-dianteisoheptadecanoylglycerol (14-methyl-hexadecanoyl, anteiso-C17) + Glycerol 3-phosphate => CMP + H+ + Phosphatidylglycerophosphate (14-methyl-hexadecanoyl, anteiso-C17) | cytoplasm | 2.7.8.5 | CJ231_RS09240 | -
anteisoheptadecanoyl-Phosphatidylglycerophosphate phosphohydrolase | H2O + Phosphatidylglycerophosphate (14-methyl-hexadecanoyl, anteiso-C17) => Phosphatidylglycerol (14-methyl-hexadecanoyl, anteiso-C17) + phosphate | cytoplasm | 3.1.3.27 | CJ231_RS09230 | -
anteisoheptadecanoyl-CDPdiacylglycerol-serine O-phosphatidyltransferase | CDP-1,2-dianteisoheptadecanoylglycerol (14-methyl-hexadecanoyl, anteiso-C17) + L-serine => CMP + H+ + Phosphatidylserine (14-methyl-hexadecanoyl, anteiso-C17) | cytoplasm | 2.7.8.8 | CJ231_RS07820 | -
anteisoheptadecanoyl-phosphatidylserine decarboxylase | H+ + Phosphatidylserine (14-methyl-hexadecanoyl, anteiso-C17) => CO2 + Phosphatidylethanolamine (14-methyl-hexadecanoyl, anteiso-C17) | cytoplasm | 4.1.1.65 | CJ231_RS07815 | -
anteisoheptadecanoyl-glycerol-3-phosphate O-acyltransferase | fa12coa,Anteiso-C17:0 CoA Anteisoheptadecanoyl-CoA + Glycerol 3-phosphate => 1-anteisoheptadecanoyl-sn-glycerol 3-phosphate (14-methyl-hexadecanoyl, anteiso-C17) + CoA | cytoplasm | 2.3.1.15 | - | -
CDP-diacylglycerol synthetase (n-C12:0) | CTP + H+ + 1,2-didodecanoyl-sn-glycerol 3-phosphate => CDP-1,2-didodecanoylglycerol + Diphosphate | cytoplasm | 2.7.7.41 | CJ231_RS13380 | -
Phosphatidylglycerol synthase (n-C12:0) | CDP-1,2-didodecanoylglycerol + Glycerol 3-phosphate => CMP + H+ + Phosphatidylglycerophosphate (didodecanoyl, n-C12:0) | cytoplasm | 2.7.8.5 | CJ231_RS09240 | -
phosphatidylglycerol phosphate phosphatase (n-C14:0) | H2O + Phosphatidylglycerophosphate (didodecanoyl, n-C12:0) => Phosphatidylglycerol (didodecanoyl, n-C12:0) + phosphate | cytoplasm | 3.1.3.27 | CJ231_RS09230 | -
Phosphatidylserine syntase (n-C12:0) | CDP-1,2-didodecanoylglycerol + L-serine => CMP + H+ + phosphatidylserine (didodecanoyl, n-C12:0) | cytoplasm | 2.7.8.8 | CJ231_RS07820 | -
Phosphatidylserine decarboxylase (n-C12:0) | H+ + phosphatidylserine (didodecanoyl, n-C12:0) => CO2 + phosphatidylethanolamine (didodecanoyl, n-C12:0) | cytoplasm | 4.1.1.65 | CJ231_RS07815 | -
1-tetradecanoyl-sn-glycerol 3-phosphate O-acyltransferase (n-C14:0) | 1-tetradecanoyl-sn-glycerol 3-phosphate + Myristoyl-ACP (n-C14:0ACP) => acyl carrier protein + 1,2-ditetradecanoyl-sn-glycerol 3-phosphate | cytoplasm | 2.3.1.51 | CJ231_RS07070 | -
1-tetradec-7-enoyl-sn-glycerol 3-phosphate O-acyltransferase (n-C14:1) | 1-tetradec-7-enoyl-sn-glycerol 3-phosphate + cis-tetradec-7-enoyl-[acyl-carrier protein] (n-C14:1) => acyl carrier protein + 1,2-ditetradec-7-enoyl-sn-glycerol 3-phosphate | cytoplasm | 2.3.1.51 | CJ231_RS07070 | -
CDP-diacylglycerol synthetase (n-C14:1) | CTP + H+ + 1,2-ditetradec-7-enoyl-sn-glycerol 3-phosphate => CDP-1,2-ditetradec-7-enoylglycerol + Diphosphate | cytoplasm | 2.7.7.41 | CJ231_RS13380 | -
Phosphatidylglycerol synthase (n-C14:1) | CDP-1,2-ditetradec-7-enoylglycerol + Glycerol 3-phosphate => CMP + H+ + Phosphatidylglycerophosphate (ditetradec-7-enoyl, n-C14:1) | cytoplasm | 2.7.8.5 | CJ231_RS09240 | -
phosphatidylglycerol phosphate phosphatase (n-C14:1) | H2O + Phosphatidylglycerophosphate (ditetradec-7-enoyl, n-C14:1) => Phosphatidylglycerol (ditetradec-7-enoyl, n-C14:1) + phosphate | cytoplasm | 3.1.3.27 | CJ231_RS09230 | -
Phosphatidylserine syntase (n-C14:1) | CDP-1,2-ditetradec-7-enoylglycerol + L-serine => CMP + H+ + phosphatidylserine (ditetradec-7-enoyl, n-C14:1) | cytoplasm | 2.7.8.8 | CJ231_RS07820 | -
Phosphatidylserine decarboxylase (n-C14:1) | H+ + phosphatidylserine (ditetradec-7-enoyl, n-C14:1) => CO2 + phosphatidylethanolamine (ditetradec-7-enoyl, n-C14:1) | cytoplasm | 4.1.1.65 | CJ231_RS07815 | -
1-hexadecanoyl-sn-glycerol 3-phosphate O-acyltransferase (n-C16:0) | 1-hexadecanoyl-sn-glycerol 3-phosphate + Palmitoyl-ACP (n-C16:0ACP) => acyl carrier protein + 1,2-dihexadecanoyl-sn-glycerol 3-phosphate | cytoplasm | 2.3.1.51 | CJ231_RS07070 | -
1-hexadec-7-enoyl-sn-glycerol 3-phosphate O-acyltransferase (n-C16:1) | 1-hexadec-9-enoyl-sn-glycerol 3-phosphate + cis-hexadec-9-enoyl-[acyl-carrier protein] (n-C16:1) => acyl carrier protein + 1,2-dihexadec-9-enoyl-sn-glycerol 3-phosphate | cytoplasm | 2.3.1.51 | CJ231_RS07070 | -
CDP-diacylglycerol synthetase (n-C16:1) | CTP + H+ + 1,2-dihexadec-9-enoyl-sn-glycerol 3-phosphate => CDP-1,2-dihexadec-9-enoylglycerol + Diphosphate | cytoplasm | 2.7.7.41 | CJ231_RS13380 | -
Phosphatidylglycerol synthase (n-C16:1) | CDP-1,2-dihexadec-9-enoylglycerol + Glycerol 3-phosphate => CMP + H+ + Phosphatidylglycerophosphate (dihexadec-9-enoyl, n-C16:1) | cytoplasm | 2.7.8.5 | CJ231_RS09240 | -
phosphatidylglycerol phosphate phosphatase (n-C16:1) | H2O + Phosphatidylglycerophosphate (dihexadec-9-enoyl, n-C16:1) => Phosphatidylglycerol (dihexadec-9-enoyl, n-C16:1) + phosphate | cytoplasm | 3.1.3.27 | CJ231_RS09230 | -
Phosphatidylserine syntase (n-C16:1) | CDP-1,2-dihexadec-9-enoylglycerol + L-serine => CMP + H+ + phosphatidylserine (dihexadec-9-enoyl, n-C16:1) | cytoplasm | 2.7.8.8 | CJ231_RS07820 | -
Phosphatidylserine decarboxylase (n-C16:1) | H+ + phosphatidylserine (dihexadec-9-enoyl, n-C16:1) => CO2 + phosphatidylethanolamine (dihexadec-9enoyl, n-C16:1) | cytoplasm | 4.1.1.65 | CJ231_RS07815 | -
1-octadec-7-enoyl-sn-glycerol 3-phosphate O-acyltransferase (n-C18:1) | 1-octadec-11-enoyl-sn-glycerol 3-phosphate + cis-octadec-11-enoyl-[acyl-carrier protein] (n-C18:1) => acyl carrier protein + 1,2-dioctadec-11-enoyl-sn-glycerol 3-phosphate | cytoplasm | 2.3.1.51 | CJ231_RS07070 | -
CDP-diacylglycerol synthetase (n-C18:1) | CTP + H+ + 1,2-dioctadec-11-enoyl-sn-glycerol 3-phosphate => CDP-1,2-dioctadec-11-enoylglycerol + Diphosphate | cytoplasm | 2.7.7.41 | CJ231_RS13380 | -
Phosphatidylglycerol synthase (n-C18:1) | CDP-1,2-dioctadec-11-enoylglycerol + Glycerol 3-phosphate => CMP + H+ + Phosphatidylglycerophosphate (dioctadec-11-enoyl, n-C18:1) | cytoplasm | 2.7.8.5 | CJ231_RS09240 | -
phosphatidylglycerol phosphate phosphatase (n-C18:1) | H2O + Phosphatidylglycerophosphate (dioctadec-11-enoyl, n-C18:1) => Phosphatidylglycerol (dioctadec-11-enoyl, n-C18:1) + phosphate | cytoplasm | 3.1.3.27 | CJ231_RS09230 | -
Phosphatidylserine syntase (n-C18:1) | CDP-1,2-dioctadec-11-enoylglycerol + L-serine => CMP + H+ + phosphatidylserine (dioctadec-11-enoyl, n-C18:1) | cytoplasm | 2.7.8.8 | CJ231_RS07820 | -
Phosphatidylserine decarboxylase (n-C18:1) | H+ + phosphatidylserine (dioctadec-11-enoyl, n-C18:1) => CO2 + phosphatidylethanolamine (dioctadec-11-enoyl, n-C18:1) | cytoplasm | 4.1.1.65 | CJ231_RS07815 | -
Glycerophosphodiester Phosphodiesterase (Glycerophosphocholine) | sn-Glycero-3-phosphocholine + H2O => Choline + Glycerol 3-phosphate + H+ | cytoplasm | 3.1.4.2, 3.1.4.46 | CJ231_RS06430 or CJ231_RS00745 | -
glycerol-3-phosphate acyltransferase (C18:0) | Glycerol 3-phosphate + Octadecanoyl-ACP (n-C18:0ACP) => 1-octadecanoyl-sn-glycerol 3-phosphate + acyl carrier protein | cytoplasm | 2.3.1.15 | - | -
1-octadecanoyl-sn-glycerol 3-phosphate O-acyltransferase (n-C18:0) | 1-octadecanoyl-sn-glycerol 3-phosphate + Octadecanoyl-ACP (n-C18:0ACP) => acyl carrier protein + 1,2-dioctadecanoyl-sn-glycerol 3-phosphate | cytoplasm | 2.3.1.51 | CJ231_RS07070 | -
Glycerol-3-Phosphate Dehydrogenase (NAD) | Glycerol 3-phosphate + NAD+ <=> Dihydroxyacetone phosphate + H+ + NADH | cytoplasm | 1.1.1.94 | CJ231_RS06985 | -
Glycerophosphodiester phosphodiesterase (Glycerophosphoethanolamine) | sn-Glycero-3-phosphoethanolamine + H2O => Ethanolamine + Glycerol 3-phosphate + H+ | cytoplasm | 3.1.4.46 | CJ231_RS00745 or CJ231_RS06430 | -
Glycerophosphodiester phosphodiesterase (Glycerophosphoglycerol) | Glycerophosphoglycerol + H2O => Glycerol 3-phosphate + Glycerol + H+ | cytoplasm | 3.1.4.46 | CJ231_RS06430 or CJ231_RS00745 | -

Subsystem: Glycerophospholipid metabolism